Transport of unknown mechanism in an organism or community that the file does not name
Subsystem of SRR9206183.asm1 (Gibbons-Lab/2021_microbiome_course_data), a genome-scale metabolic model of an organism or community that the file does not name. It holds 7 reactions and 1 gene.
The model file names no subsystems; reactions are grouped by the subsystem or pathway that their identifiers have in BiGG, VMH, KEGG or MetaCyc, so a group may be only a fragment of its pathway.

1. Acetamide transport, extracellular (ADtr)
   Acetamide [extracellular space] => Acetamide [cytosol]
   MetaNetX MNXR95496

2. AM2Et
   2-Aminoethylphosphonate [extracellular space] => 2-Aminoethylphosphonate [cytosol]

3. Release of biotin across the basolatral membrane (BTNTe)
   Biotin [cytosol] <=> Biotin [extracellular space]
   Rhea 28458, 28459; MetaNetX MNXR96333

4. DH23t
   2,3-Dihydroxybenzoate [cytosol] + H+ [cytosol] => 2,3-dihydroxybenzoate [extracellular space]

5. HAMt
   Hydroxylamine [extracellular space] => Hydroxylamine [cytosol]

6. IBTOLt
   Isobutanol [cytosol] => Isobutanol [extracellular space]

7. Inorganic phosphate exchange, diffusion (PIt)
   Phosphate [cytosol] => Phosphate [extracellular space]
   Genes: k141_20_34
   Rhea 32823, 32824; MetaNetX MNXR102871